new_model_v2 (LewisLabUCSD/celegans_reconciliation): genome-scale metabolic model of an organism or community that the file does not name
File new_model_v2.mat in the GitHub repository LewisLabUCSD/celegans_reconciliation.

The model has 3878 reactions, 2854 metabolites and 1565 genes. Metabolites by compartment: cytosol 1344, mitochondrion 607, nucleus 452, extracellular space 451.

Subsystems (reactions, genes):
- Transport: 442, 16
- Exchange with the environment: 240, 1
- fatty acid degradation: 135, 44
- Transport Extracellular: 109, 66
- Transport, Mitochondrial: 108, 20
- Exchange: 91, 25
- purine metabolism: 83, 44
- inositol phosphate metabolism: 71, 25
- Purine metabolism: 69, 86
- fatty acid biosynthesis: 68, 10
- Carnitine shuttle: 61, 11
- pyrimidine metabolism: 54, 23
- Pyrimidine metabolism: 53, 44
- val,leu,ile degradation: 52, 36
- N-glycan biosynthesis: 47, 30
- glycerophospholipid metabolism: 45, 40
- Transport Nuclear: 45, 0
- Aminoacyl-tRNA biosynthesis: 41, 35
- Terpenoid backbone biosynthesis: 39, 22
- Fatty acid Elongation, fatty acid degradation: 38, 13
- Glycerophospholipid metabolism: 36, 55
- Fatty acid metabolism: 35, 37
- N-Glycan biosynthesis: 33, 36
- Tryptophan metabolism: 32, 25
- Bacterial digestion: 31, 5
- folate biosynthesis: 31, 12
- Fatty acid elongation: 30, 22
- Miscellaneous: 29, 27
- Cysteine and methionine metabolism: 29, 46
- Peroxisomal fatty acid beta oxidation: 29, 13
- cysteine and methionine metabolism: 29, 30
- Primary bile acid biosynthesis: 28, 34
- Glycolysis / Gluconeogenesis: 27, 45
- Arginine and proline metabolism: 27, 29
- arginine and proline metabolism: 27, 20
- Glycine, serine and threonine metabolism: 26, 26
- Core modifications of N-Glycans: 25, 5
- Inositol phosphate metabolism: 24, 31
- Sphingolipid metabolism: 24, 40
- gly,ser,thr metabolism: 23, 13
- pentose phosphate pathway: 23, 10
- NAD Metabolism: 23, 36
- Alanine, aspartate and glutamate metabolism: 22, 30
- Valine, leucine and isoleucine degradation: 22, 35
- glutathione metabolism: 22, 33
- Glycerolipid metabolism: 21, 38
- sphingolipid metabolism: 20, 28
- ala,asp,glu metabolism: 20, 19
- Ubiquinone and other terpenoid-quinone biosynthesis: 19, 15
- Ether lipid metabolism: 19, 23
- Biomass assembly: 19, 32
- Phosphatidylinositol phosphate metabolism: 19, 14
- Starch and Sucrose Metabolism: 19, 9
- Nicotinate and nicotinamide metabolism: 18, 25
- Mitochondrial fatty acid beta oxidation: 18, 20
- glycolysis and gluconeogenesis: 18, 17
- One carbon pool by folate: 17, 8
- Arachidonic acid metabolism: 17, 25
- ubiquinone-9 biosynthesis: 17, 10
- Tyrosine metabolism: 16, 24
- Fructose and mannose metabolism: 16, 19
- Biosynthesis of unsaturated fatty acids: 16, 26
- Vitamin B6 metabolism: 16, 3
- acyl-CoA conversion: 16, 0
- Citrate cycle (TCA cycle): 15, 29
- Pentose phosphate pathway: 15, 13
- Starch and sucrose metabolism: 15, 21
- purine and pyrimidine metabolism: 15, 2
- lysine degradation: 15, 13
- TCA cycle: 14, 23
- Pentose and glucuronate interconversions: 13, 80
- Retinol metabolism: 13, 84
- Nucleotide interconversion: 13, 8
- sitosterol metabolsim: 13, 1
- tyrosinen metabolism: 13, 13
- Folate biosynthesis: 12, 8
- Glutathione metabolism: 12, 23
- selenocysteine metabolism: 12, 19
- Histone modification: 11, 34
- Propanoate metabolism: 11, 13
- Galactose metabolism: 11, 9
- Amino sugar and nucleotide sugar metabolism: 11, 52
- Iron metabolism: 11, 6
- beta-alanine biosynthesis II: 11, 23
- Sulfur metabolism: 10, 13
- Selenocompound metabolism: 10, 12
- Riboflavin metabolism: 10, 25
- Protein modification by hydroxylation: 10, 4
- amino sugar and nucleotide sugar metabolism, fructose and mannose metabolism: 10, 8
- lysine Metabolism: 10, 2
- molybdenum cofactor biosynthesis: 10, 6
- tryptophan metabolism: 10, 10
- retinol biosynthesis: 10, 7
- Aminosugar Metabolism: 10, 7
- pyrimidine metabolism, purine and pyrimidine metabolism: 10, 6
- Pyruvate metabolism: 9, 6
- Collagen biosynthesis: 9, 20
- Glyoxylate and dicarboxylate metabolism: 9, 6
- galactose degradation: 9, 7
- glycerolipid metabolism: 9, 3
- removal of superoxide radicals: 9, 10
- Oxidative phosphorylation: 8, 98
- Histidine metabolism: 8, 10
- Phenylalanine metabolism: 8, 14
- beta-Alanine metabolism: 8, 9
- Transport,extracellular: 8, 0
- histidine metabolism: 8, 4
- miscellaneous: 8, 8
- Fatty acid Elongation: 8, 6
- Carnitine biosynthesis: 7, 28
- Pantothenate and CoA biosynthesis: 7, 7
- Taurine and hypotaurine metabolism: 7, 8
- Vitamin B12 metabolism: 7, 5
- Cyanoamino acid metabolism: 7, 10
- gamma-glutamyl cycle: 7, 2
- phospholipases: 7, 18
- oxidization of an electron acceptor: 7, 18
- sucrose degradation: 7, 4
- purine and pyrimidine metabolism, pyrimidine metabolism: 7, 3
- purine metabolism, purine and pyrimidine metabolism: 7, 4
- Lysine degradation: 6, 7
- Methane metabolism: 6, 13
- phenylalanine degradation: 6, 7
- glycoaminoglycan-protein linkage region biosynthesis: 6, 10
- N-methyltransferases: 6, 10
- purine and pyrimidine metabolism, purine metabolism: 6, 3
- chitin degradation: 6, 2
- N-Glycan Degradation: 6, 3
- fructose and mannose metabolism: 6, 5
- amino sugar and nucleotide sugar metabolism, galactose degradation, Galactose metabolism: 6, 3
- N-Glycan Biosynthesis: 5, 3
- chondroitin and dermatan biosynthesis: 5, 2
- thymine degradation: 5, 4
- O-glycan synthesis: 5, 8
- coenzyme A biosynthesis: 5, 5
- methylglyoxal degradation I: 5, 1
- purine metabolism, 5-aminoimidazole ribonucleotide biosynthesis: 5, 3
- amino sugar and nucleotide sugar metabolism: 5, 2
- purine metabolism, inosine-5'-phosphate biosynthesis II: 5, 3
- thioredoxin pathway: 5, 4
- glycerol degradation: 5, 7
- Porphyrin and chlorophyll metabolism: 4, 74
- Reactive oxygen species degradation: 4, 10
- Protein modification: 4, 3
- lipoic acid metabolism: 4, 2
- Pentose and Glucuronate Interconversions: 4, 2
- sulfate activation for sulfonation: 4, 3
- branched-chain alpha-keto acid dehydrogenase complex (for 4-methyl-2-oxopentanoate)): 4, 3
- acyl-CoA hydrolysis: 4, 4
- branched-chain alpha-keto acid dehydrogenase complex (for 2-keto-3-methylvalerate): 4, 3
- omega-hydroxylation of caprate and laurate: 4, 3
- tryptophan metabolism, fatty acid degradation: 4, 11
- triphosphate pathway: 4, 2
- fatty acid biosynthesis initiation: 4, 2
- phenylalanine degradation, tyrosinen metabolism: 4, 3
- L-ascorbate biosynthesis: 4, 6
- branched-chain alpha-keto acid dehydrogenase complex (for 2-oxoisovalerate): 4, 3
- TCA cycle, gly,ser,thr metabolism, glyoxylate cycle: 4, 2
- Transport Mitochondrial: 4, 6
- aerobic respiration: 4, 55
- Synthesis and degradation of ketone bodies: 3, 3
- Fatty acid biosynthesis: 3, 3
- Arginine and Proline metabolism: 3, 1
- Ascorbate and aldarate metabolism: 3, 4
- Monomethyl branched chain fatty acid synthesis: 3, 6
- Nitrogen metabolism: 3, 8
- Thiamine metabolism: 3, 2
- Butanoate metabolism (indirect): 3, 3
- Pentose phosphate pathway (indirect): 3, 5
- Degradation of alkylacylglycerolipids: 3, 5
- Molybdenum Cofactor Biosynthesis: 3, 8
- Glycosylphosphatidylinositol(GPI)-anchor biosynthesis: 3, 5
- Needed Glycerolipid metabolsim: 3, 0
- Chondroitin sulfate degradation: 3, 1
- sorbitol degradation I: 3, 2
- beta-alanine betaine biosynthesis: 3, 1
- acetyl-CoA conversions: 3, 2
- Nucleotide interconversion, purine metabolism: 3, 5
- flavin biosynthesis (mammalian): 3, 3
- epoxysqualene biosynthesis: 3, 0
- lysine degradation, tryptophan metabolism, fatty acid degradation: 3, 1
- inositol phosphate metabolism, phospholipases: 3, 5
- Butanoate metabolism: 2, 2
- Streptomycin biosynthesis: 2, 3
- Iron-sulfur cluster biosynthesis: 2, 7
- Metal detoxification: 2, 2
- Phenylalanine metabolism (indirect): 2, 2
- Artificial conversions: 2, 1
- Isoquinoline alkaloid biosynthesis: 2, 7
- Ascaroside biosynthesis: 2, 2
- Steroid hormone biosynthesis: 2, 72
- Selenocompound metabolism (indirect): 2, 1
- ala,asp,glu metabolism, tyrosine biosynthesis: 2, 3
- gly,ser,thr metabolism, folate biosynthesis: 2, 1
- protein-amino acid pathway: 2, 1
- PRPP biosynthesis: 2, 1
- lysine Metabolism, lysine degradation: 2, 0
- Arahidonic acid metabolism: 2, 1
- tryptophan metabolism, lysine Metabolism: 2, 3
- arginine and proline metabolism, ala,asp,glu metabolism: 2, 1
- glyoxylate cycle: 2, 1
- TCA cycle, ala,asp,glu metabolism, glyoxylate cycle, glycolysis and gluconeogenesis: 2, 1
- gly,ser,thr metabolism, ala,asp,glu metabolism: 2, 2
- amino sugar and nucleotide sugar metabolism, glycolysis and gluconeogenesis, fructose and mannose metabolism: 2, 1
- branched-chain alpha-keto acid dehydrogenase complex (for 2-keto-3-methylvalerate), branched-chain alpha-keto acid 
                        dehydrogenase complex (for 4-methyl-2-oxopentanoate)), branched-chain alpha-keto acid dehydrogenase complex (for 2-oxoisovalerate): 2, 1
- pyrimidine metabolism, purine metabolism: 2, 2
- sulfite oxidation: 2, 1
- trehalose degradation: 2, 5
- glycerolipid metabolism, glycerol degradation: 2, 1
- val,leu,ile degradation, Terpenoid backbone biosynthesis: 2, 1
- acyl carrier protein metabolism: 2, 2
- acetoacetate degradation (to acetyl CoA): 2, 1
- amino sugar and nucleotide sugar metabolism, glycolysis and gluconeogenesis: 2, 2
- pyrimidine metabolism, purine metabolism, PRPP biosynthesis: 2, 2
- fatty acid biosynthesis, fatty acid degradation: 2, 9
- N-acetylglucosamine degradation II: 2, 1
- ala,asp,glu metabolism, gly,ser,thr metabolism: 2, 5
- N-acetylglucosamine degradation II, N-acetylglucosamine degradation I: 2, 2
- octopamine biosynthesis: 2, 2
- lysine degradation, fatty acid degradation, val,leu,ile degradation, acetoacetate degradation (to acetyl CoA), Terpenoid 
                        backbone biosynthesis: 2, 3
- folate biosynthesis, cysteine and methionine metabolism: 2, 1
- amino sugar and nucleotide sugar metabolism, glycolysis and gluconeogenesis, trehalose degradation: 2, 1
- Alanine and aspartate metabolism: 2, 1
- required reactions: 2, 0
- TCA cycle, glyoxylate cycle: 2, 1
- gly,ser,thr metabolism, glyoxylate cycle: 2, 1
- superpathway of glycolysis,pyruvate dehydrogenase,TCA,and glyoxylate bypass, oxidative ethanol degradation: 2, 2
- mitochondrial L-carnitine shuttle pathway: 2, 2
- Reactions with no subsystem: 2, 1
- Maintenance: 1, 1
- Fatty acid metabolism (indirect): 1, 1
- Pyrimidine metabolism (indirect): 1, 1
- Glycerolipid metabolism (indirect): 1, 20
- Tyrosine metabolism (indirect): 1, 1
- Melanin biosynthesis: 1, 1
- Glycolysis / Gluconeogenesis (indirect): 1, 1
- Demand reactions: 1, 1
- molybdenum cofactor biosynthesis, ala,asp,glu metabolism: 1, 1
- amino sugar and nucleotide sugar metabolism, Starch and Sucrose Metabolism, L-ascorbate biosynthesis: 1, 1
- Galactose 
                        metabolism: 1, 1
- superpathway of glycolysis,pyruvate dehydrogenase,TCA,and glyoxylate bypass, acetyl-CoA conversions, oxidative ethanol 
                        degradation: 1, 1
- vitamin B12: 1, 1
- folate biosynthesis, gly,ser,thr metabolism: 1, 4
- gamma-glutamyl cycle, glutathione metabolism: 1, 0
- ATP biosynthesis: 1, 1
- amino sugar and nucleotide sugar metabolism, galactose degradation, glycolysis and gluconeogenesis, Starch and Sucrose 
                        Metabolism: 1, 1
- glycerolipid metabolism, glycerophospholipid metabolism: 1, 2
- arsenate detoxification (glutaredoxin): 1, 0
- folate biosynthesis, ala,asp,glu metabolism: 1, 1
- selenocysteine metabolism, cysteine and methionine metabolism: 1, 1
- superpathway of glycolysis,pyruvate dehydrogenase,TCA,and glyoxylate bypass: 1, 5
- Kreatan sulfate degradation: 1, 1
- pyruvate fermentation to lactate: 1, 1
- cobinamide metabolism: 1, 1
- flavoprotein pathway: 1, 1
- ferrocytochrome pathway: 1, 0
- Thiamin metabolism: 1, 1
- glycolysis and gluconeogenesis, sucrose degradation: 1, 1
- superpathway of glycolysis,pyruvate dehydrogenase,TCA,and glyoxylate bypass, oxidative ethanol degradation, ethanol 
                        degradation: 1, 3
- N-methyltransferases, glycerophospholipid metabolism: 1, 1
- pyrimidine metabolism, purine metabolism, ethanol degradation: 1, 0
- Terpenoid backbone biosynthesis, ubiquinone-9 biosynthesis: 1, 1
- Heparan sulfate degradation: 1, 1
- fatty acid activation: 1, 0
- N-glycan biosynthesis, Core modifications of N-Glycans: 1, 1
- Pentose and Glucuronate Interconversions, L-ascorbate biosynthesis: 1, 0
- amino sugar and nucleotide sugar metabolism, L-ascorbate biosynthesis: 1, 1
- Galactose metabolism, Starch and Sucrose 
                        Metabolism: 1, 1
- Oxidative Phosphorylation: 1, 13
- Transport, mitochondrial: 1, 0
- uridine-5'-phosphate biosynthesis: 1, 1
- glycerol degradation I: 1, 3
- glycerol-3-phosphate shuttle, glycerol degradation IV: 1, 3
- Fatty acid oxidation: 1, 2
- Transport Mitochondrion: 1, 0
- Lysine Metabolism: 1, 1
- Transport,: 1, 8
- Transport, extracellular: 1, 0

Biomass reaction Assembly of minor components of biomass: Ferrocytochrome C [mitochondrion] + S-Farnesyl protein [cytosol] + S-geranylgeranyl protein [cytosol] + Protein C-terminal S-farnesyl-L-cysteine [cytosol] + 4 Peptide [cytosol] + Protein C-terminal S-geranylgeranyl-L-cysteine [cytosol] + Protein C-terminal S-farnesyl-L-cysteine methyl ester [cytosol] + Protein C-terminal S-geranylgeranyl-L-cysteine methyl ester [cytosol] + Hemeprotein [cytosol] + Iron-sulfur cluster protein [mitochondrion] => 6 Protein-cysteine [cytosol] + Apo cytochrome C [mitochondrion] + Apohemeprotein [cytosol] + apo iron-sulfur cluster protein [mitochondrion] + Minor components of biomass [cytosol]

Biomass reaction Assembly of body biomass (with storage): 0.117468 triacylglycerol [cytosol] + 0.230149 Glycogen C6H10O5 [cytosol] + 0.029368 Trehalose [cytosol] + 0.207025 Collagen [cytosol] + 1.15265 Mitochondrial protein [mitochondrion] + 4.02871 Non-mitochondrial protein [cytosol] + 0.188823 RNA (biomass) [cytosol] + 0.130046 Phospholipids [cytosol] + 0.058654 Glycan pool [cytosol] + 1e-05 Minor components of biomass [cytosol] => Body Biomass [cytosol]